One subsystem of L_lactis_3A (DriesClose/Validation-PaRMMoSaHN), a genome-scale metabolic model of an organism or community that the file does not name: 14 reactions and 11 genes.

- L-Glutamate <=> D-Glutamate in the cytosol. glutamate racemase (EC 5.1.1.3), encoded by EABAIN_06890.
- ATP + D-Glutamate + UDP-N-acetylmuramoyl-L-alanine => Phosphate + H+ + ADP + UDP-N-acetylmuramoyl-L-alanyl-D-glutamate in the cytosol. UDP-N-acetylmuramoyl-L-alanine:D-glutamate ligase(ADP-forming) (EC 6.3.2.9), encoded by EABAIN_08265.
- ATP + meso-2,6-Diaminopimelate + UDP-N-acetylmuramoyl-L-alanyl-D-glutamate => Phosphate + H+ + ADP + UDP-N-acetylmuramoyl-L-alanyl-D-gamma-glutamyl-meso-2-6-diaminopimelate in the cytosol. UDP-N-acetylmuramoyl-L-alanyl-D-glutamate:(L)-meso-2,6-diaminoheptanedioate gamma-ligase (ADP-forming) (EC 6.3.2.13), encoded by EABAIN_09840.
- ATP + Ala-Ala + UDP-N-acetylmuramoyl-L-alanyl-D-gamma-glutamyl-meso-2-6-diaminopimelate => Phosphate + H+ + ADP + UDP-N-acetylmuramoyl-L-alanyl-D-glutamyl-6-carboxy-L-lysyl-D-alanyl- D-alanine in the cytosol. UDP-N-acetylmuramoyl-L-alanyl-D-glutamyl-meso-2,6-diaminoheptanedioate:D-alanyl-D-alanine ligase(ADP-forming) (EC 6.3.2.10), encoded by EABAIN_01935.
- UDP-N-acetylmuramoyl-L-alanyl-D-glutamyl-6-carboxy-L-lysyl-D-alanyl- D-alanine + Undecaprenylphosphate <=> UMP + Undecaprenyl-diphospho-N-acetylmuramoyl-L-alanyl-D-glutamyl-meso-2-6-diaminopimeloyl-D-alanyl-D-alanine in the cytosol. UDP-N-acetylmuramoyl-L-alanyl-gamma-D-glutamyl-meso-2,6-diaminopimeloyl-D-alanyl-D-alanine:undecaprenyl-phosphate phospho-N-acetylmuramoyl-pentapeptide-transferase (EC 2.7.8.13), encoded by EABAIN_04660.
- Undecaprenylphosphate + UDPMurAc(oyl-L-Ala-D-gamma-Glu-L-Lys-D-Ala-D-Ala) <=> UMP + MurAc(oyl-L-Ala-D-gamma-Glu-L-Lys-D-Ala-D-Ala)-diphospho- undecaprenol in the cytosol. UDPMurAc(oyl-L-Ala-D-gamma-Glu-L-Lys-D-Ala-D-Ala):undecaprenyl-phosphate phospho-N-acetylmuramoyl-pentapeptide-transferase (EC 2.7.8.13), encoded by EABAIN_04660.
- UDP-N-acetylglucosamine + MurAc(oyl-L-Ala-D-gamma-Glu-L-Lys-D-Ala-D-Ala)-diphospho- undecaprenol <=> UDP + Undecaprenyl-diphospho-N-acetylmuramoyl-(N-acetylglucosamine)-L-alanyl-gamma-D-glutamyl-L-lysyl-D-alanyl-D-alanine in the cytosol. UDP-N-acetyl-D-glucosamine:N-acetyl-alpha-D-muramyl(oyl-L-Ala-gamma-D-Glu-L-Lys-D-Ala-D-Ala)-diphosphoundecaprenol 4-beta-N-acetylglucosaminlytransferase (EC 2.4.1.227), encoded by EABAIN_08260.
- UDP-N-acetylglucosamine + Undecaprenyl-diphospho-N-acetylmuramoyl-L-alanyl-D-glutamyl-meso-2-6-diaminopimeloyl-D-alanyl-D-alanine <=> UDP + Undecaprenyl-diphospho-N-acetylmuramoyl--N-acetylglucosamine-L-ala-D-glu-meso-2-6-diaminopimeloyl-D-ala-D-ala in the cytosol. UDP-N-acetyl-D-glucosamine:undecaprenyl-diphospho-N-acetylmuramoyl-L-alanyl-gamma-D-glutamyl-meso-2,6-diaminopimeloyl-D-alanyl-D-alanine 4-beta-N-acetylglucosaminlytransferase (EC 2.4.1.227), encoded by EABAIN_08260.
- Phosphoenolpyruvate + UDP-N-acetylglucosamine => Phosphate + UDP-N-acetylglucosamine enolpyruvate in the cytosol. Phosphoenolpyruvate:UDP-N-acetyl-D-glucosamine 1-carboxyvinyl-transferase (EC 2.5.1.7), encoded by EABAIN_01780 or EABAIN_02595.
- H+ + NADH + UDP-N-acetylglucosamine enolpyruvate => NAD + UDP-MurNAc in the cytosol. UDP-N-acetylmuramate:NADP+ oxidoreductase (EC 1.3.1.98, 1.1.1.158), encoded by EABAIN_06195.
- ATP + L-Alanine + UDP-MurNAc => Phosphate + H+ + ADP + UDP-N-acetylmuramoyl-L-alanine in the cytosol. UDP-N-acetylmuramate:L-alanine ligase (ADP-forming) (EC 6.3.2.8), encoded by EABAIN_11320.
- H+ + NADPH + UDP-N-acetylglucosamine enolpyruvate => NADP + UDP-MurNAc in the cytosol. UDP-N-acetylmuramate:NADP+ oxidoreductase (EC 1.3.1.98, 1.1.1.158), encoded by EABAIN_06195.
- ATP + 2 D-Alanine => Phosphate + H+ + ADP + Ala-Ala in the cytosol. D-AlanineD-Alanine ligase (ADP-forming) (EC 6.3.2.4), encoded by EABAIN_01930.
- ATP + Ala-Ala + UDP-N-acetylmuramoyl-L-alanyl-D-glutamyl-L-lysine => Phosphate + H+ + ADP + UDP-N-acetylmuramoyl-L-alanyl-D-glutamyl-L-lysyl-D-alanyl-D-alanine in the cytosol. UDP-N-acetylmuramoyl-L-alanyl-D-glutamyl-L-lysine:alanyl-D-alanine ligase (ADP-forming) (EC 6.3.2.10), encoded by EABAIN_01935.

Genes: EABAIN_06890, EABAIN_01780, EABAIN_02595, EABAIN_01930, EABAIN_08265, EABAIN_09840, EABAIN_06195, EABAIN_11320, EABAIN_01935, EABAIN_08260, EABAIN_04660

Subsystem: PEPTIDOGLYCANSYN-PWY2